# Fatty acid metabolism - Lelliottia amnigena
KEGG pathway laz01212
Organism: Lelliottia amnigena (Prokaryotes > Bacteria > Enterobacteria > Lelliottia)
Derived from the reference map by orthology, which does not show that the pathway is active here.
Class: Pathway map

Fatty acid biosynthesis, elongation (module M00083, complete in this genome)
1. Acetyl-[acyl-carrier protein] + Malonyl-[acyl-carrier protein] => Acetoacetyl-[acp]. Acetyl-[acyl-carrier protein] + Malonyl-[acyl-carrier protein] <=> Acetoacetyl-[acp] + CO2 + Acyl-carrier protein (R04355, EC 2.3.1.179, 2.3.1.41). Catalysed by 3-oxoacyl-[acyl-carrier-protein] synthase I: A8A57_14930, A8A57_20305; 3-oxoacyl-[acyl-carrier-protein] synthase II: A8A57_08435, A8A57_20320.
2. Acetoacetyl-[acp] => (3R)-3-Hydroxybutanoyl-[acyl-carrier protein]. (3R)-3-Hydroxybutanoyl-[acyl-carrier protein] + NADP+ <=> Acetoacetyl-[acp] + NADPH + H+ (R04533, EC 1.1.1.100). Catalysed by 3-oxoacyl-[acyl-carrier protein] reductase: A8A57_05970, fabG (A8A57_08425), A8A57_20315.
3. (3R)-3-Hydroxybutanoyl-[acyl-carrier protein] => But-2-enoyl-[acyl-carrier protein]. (3R)-3-Hydroxybutanoyl-[acyl-carrier protein] <=> But-2-enoyl-[acyl-carrier protein] + H2O (R04428, EC 4.2.1.59). Catalysed by 3-hydroxyacyl-[acyl-carrier protein] dehydratase / trans-2-decenoyl-[acyl-carrier protein] isomerase: A8A57_07870; 3-hydroxyacyl-[acyl-carrier-protein] dehydratase: A8A57_04085.
4. But-2-enoyl-[acyl-carrier protein] => Butyryl-[acp]. Butyryl-[acp] + NAD+ <=> But-2-enoyl-[acyl-carrier protein] + NADH + H+ (R04429, EC 1.3.1.9). Catalysed by enoyl-[acyl-carrier protein] reductase I: A8A57_11700. Alternatively: Butyryl-[acp] + NADP+ <=> But-2-enoyl-[acyl-carrier protein] + NADPH + H+ (R04430, EC 1.3.1.10). Catalysed by enoyl-[acyl-carrier protein] reductase I: A8A57_11700.
5. Butyryl-[acp] + Malonyl-[acyl-carrier protein] => 3-Oxohexanoyl-[acp]. Butyryl-[acp] + Malonyl-[acyl-carrier protein] <=> 3-Oxohexanoyl-[acp] + CO2 + Acyl-carrier protein (R04952, EC 2.3.1.179, 2.3.1.41). Catalysed by 3-oxoacyl-[acyl-carrier-protein] synthase I: A8A57_14930, A8A57_20305; 3-oxoacyl-[acyl-carrier-protein] synthase II: A8A57_08435, A8A57_20320.
6. 3-Oxohexanoyl-[acp] => (3R)-3-Hydroxyhexanoyl-[acyl-carrier protein]. (3R)-3-Hydroxyhexanoyl-[acyl-carrier protein] + NADP+ <=> 3-Oxohexanoyl-[acp] + NADPH + H+ (R04953, EC 1.1.1.100). Catalysed by 3-oxoacyl-[acyl-carrier protein] reductase: A8A57_05970, fabG, A8A57_20315.
7. (3R)-3-Hydroxyhexanoyl-[acyl-carrier protein] => trans-Hex-2-enoyl-[acp]. (3R)-3-Hydroxyhexanoyl-[acyl-carrier protein] <=> trans-Hex-2-enoyl-[acp] + H2O (R04954, EC 4.2.1.59). Catalysed by 3-hydroxyacyl-[acyl-carrier protein] dehydratase / trans-2-decenoyl-[acyl-carrier protein] isomerase: A8A57_07870; 3-hydroxyacyl-[acyl-carrier-protein] dehydratase: A8A57_04085.
8. trans-Hex-2-enoyl-[acp] => Hexanoyl-[acp]. Hexanoyl-[acp] + NAD+ <=> trans-Hex-2-enoyl-[acp] + NADH + H+ (R04955, EC 1.3.1.9). Catalysed by enoyl-[acyl-carrier protein] reductase I: A8A57_11700. Alternatively: Hexanoyl-[acp] + NADP+ <=> trans-Hex-2-enoyl-[acp] + NADPH + H+ (R04956, EC 1.3.1.10). Catalysed by enoyl-[acyl-carrier protein] reductase I: A8A57_11700.
9. Hexanoyl-[acp] + Malonyl-[acyl-carrier protein] => 3-Oxooctanoyl-[acp]. Hexanoyl-[acp] + Malonyl-[acyl-carrier protein] <=> 3-Oxooctanoyl-[acp] + CO2 + Acyl-carrier protein (R04957, EC 2.3.1.179, 2.3.1.41). Catalysed by 3-oxoacyl-[acyl-carrier-protein] synthase I: A8A57_14930, A8A57_20305; 3-oxoacyl-[acyl-carrier-protein] synthase II: A8A57_08435, A8A57_20320.
10. 3-Oxooctanoyl-[acp] => (3R)-3-Hydroxyoctanoyl-[acyl-carrier protein]. (3R)-3-Hydroxyoctanoyl-[acyl-carrier protein] + NADP+ <=> 3-Oxooctanoyl-[acp] + NADPH + H+ (R04536, EC 1.1.1.100). Catalysed by 3-oxoacyl-[acyl-carrier protein] reductase: A8A57_05970, fabG, A8A57_20315.
11. (3R)-3-Hydroxyoctanoyl-[acyl-carrier protein] => trans-Oct-2-enoyl-[acp]. (3R)-3-Hydroxyoctanoyl-[acyl-carrier protein] <=> trans-Oct-2-enoyl-[acp] + H2O (R04537, EC 4.2.1.59). Catalysed by 3-hydroxyacyl-[acyl-carrier protein] dehydratase / trans-2-decenoyl-[acyl-carrier protein] isomerase: A8A57_07870; 3-hydroxyacyl-[acyl-carrier-protein] dehydratase: A8A57_04085.
12. trans-Oct-2-enoyl-[acp] => Octanoyl-[acp]. Octanoyl-[acp] + NAD+ <=> trans-Oct-2-enoyl-[acp] + NADH + H+ (R04958, EC 1.3.1.9). Catalysed by enoyl-[acyl-carrier protein] reductase I: A8A57_11700. Alternatively: Octanoyl-[acp] + NADP+ <=> trans-Oct-2-enoyl-[acp] + NADPH + H+ (R04959, EC 1.3.1.10). Catalysed by enoyl-[acyl-carrier protein] reductase I: A8A57_11700.
13. Octanoyl-[acp] + Malonyl-[acyl-carrier protein] => 3-Oxodecanoyl-[acp]. Octanoyl-[acp] + Malonyl-[acyl-carrier protein] <=> 3-Oxodecanoyl-[acp] + CO2 + Acyl-carrier protein (R04960, EC 2.3.1.179, 2.3.1.41). Catalysed by 3-oxoacyl-[acyl-carrier-protein] synthase I: A8A57_14930, A8A57_20305; 3-oxoacyl-[acyl-carrier-protein] synthase II: A8A57_08435, A8A57_20320.
14. 3-Oxodecanoyl-[acp] => (3R)-3-Hydroxydecanoyl-[acyl-carrier protein]. (3R)-3-Hydroxydecanoyl-[acyl-carrier protein] + NADP+ <=> 3-Oxodecanoyl-[acp] + NADPH (R04534, EC 1.1.1.100). Catalysed by 3-oxoacyl-[acyl-carrier protein] reductase: A8A57_05970, fabG, A8A57_20315.
15. (3R)-3-Hydroxydecanoyl-[acyl-carrier protein] => trans-Dec-2-enoyl-[acp]. (3R)-3-Hydroxydecanoyl-[acyl-carrier protein] <=> trans-Dec-2-enoyl-[acp] + H2O (R04535, EC 4.2.1.59). Catalysed by 3-hydroxyacyl-[acyl-carrier protein] dehydratase / trans-2-decenoyl-[acyl-carrier protein] isomerase: A8A57_07870; 3-hydroxyacyl-[acyl-carrier-protein] dehydratase: A8A57_04085.
16. trans-Dec-2-enoyl-[acp] => Decanoyl-[acp]. Decanoyl-[acp] + NAD+ <=> trans-Dec-2-enoyl-[acp] + NADH + H+ (R04961, EC 1.3.1.9). Catalysed by enoyl-[acyl-carrier protein] reductase I: A8A57_11700. Alternatively: Decanoyl-[acp] + NADP+ <=> trans-Dec-2-enoyl-[acp] + NADPH + H+ (R04962, EC 1.3.1.10). Catalysed by enoyl-[acyl-carrier protein] reductase I: A8A57_11700.
17. Decanoyl-[acp] + Malonyl-[acyl-carrier protein] => 3-Oxododecanoyl-[acp]. Decanoyl-[acp] + Malonyl-[acyl-carrier protein] <=> 3-Oxododecanoyl-[acp] + CO2 + Acyl-carrier protein (R04963, EC 2.3.1.179, 2.3.1.41). Catalysed by 3-oxoacyl-[acyl-carrier-protein] synthase I: A8A57_14930, A8A57_20305; 3-oxoacyl-[acyl-carrier-protein] synthase II: A8A57_08435, A8A57_20320.
18. 3-Oxododecanoyl-[acp] => (3R)-3-Hydroxydodecanoyl-[acyl-carrier protein]. (3R)-3-Hydroxydodecanoyl-[acyl-carrier protein] + NADP+ <=> 3-Oxododecanoyl-[acp] + NADPH + H+ (R04964, EC 1.1.1.100). Catalysed by 3-oxoacyl-[acyl-carrier protein] reductase: A8A57_05970, fabG, A8A57_20315.
19. (3R)-3-Hydroxydodecanoyl-[acyl-carrier protein] => trans-Dodec-2-enoyl-[acp]. (3R)-3-Hydroxydodecanoyl-[acyl-carrier protein] <=> trans-Dodec-2-enoyl-[acp] + H2O (R04965, EC 4.2.1.59). Catalysed by 3-hydroxyacyl-[acyl-carrier protein] dehydratase / trans-2-decenoyl-[acyl-carrier protein] isomerase: A8A57_07870; 3-hydroxyacyl-[acyl-carrier-protein] dehydratase: A8A57_04085.
20. trans-Dodec-2-enoyl-[acp] => Dodecanoyl-[acyl-carrier protein]. Dodecanoyl-[acyl-carrier protein] + NAD+ <=> trans-Dodec-2-enoyl-[acp] + NADH + H+ (R04724, EC 1.3.1.9). Catalysed by enoyl-[acyl-carrier protein] reductase I: A8A57_11700. Alternatively: Dodecanoyl-[acyl-carrier protein] + NADP+ <=> trans-Dodec-2-enoyl-[acp] + NADPH + H+ (R04725, EC 1.3.1.10). Catalysed by enoyl-[acyl-carrier protein] reductase I: A8A57_11700.
21. Dodecanoyl-[acyl-carrier protein] + Malonyl-[acyl-carrier protein] => 3-Oxotetradecanoyl-[acp]. Dodecanoyl-[acyl-carrier protein] + Malonyl-[acyl-carrier protein] <=> 3-Oxotetradecanoyl-[acp] + CO2 + Acyl-carrier protein (R04726, EC 2.3.1.179, 2.3.1.41). Catalysed by 3-oxoacyl-[acyl-carrier-protein] synthase I: A8A57_14930, A8A57_20305; 3-oxoacyl-[acyl-carrier-protein] synthase II: A8A57_08435, A8A57_20320.
22. 3-Oxotetradecanoyl-[acp] => (3R)-3-Hydroxytetradecanoyl-[acyl-carrier protein]. (3R)-3-Hydroxytetradecanoyl-[acyl-carrier protein] + NADP+ <=> 3-Oxotetradecanoyl-[acp] + NADPH + H+ (R04566, EC 1.1.1.100). Catalysed by 3-oxoacyl-[acyl-carrier protein] reductase: A8A57_05970, fabG, A8A57_20315.
23. (3R)-3-Hydroxytetradecanoyl-[acyl-carrier protein] => trans-Tetradec-2-enoyl-[acp]. (3R)-3-Hydroxytetradecanoyl-[acyl-carrier protein] <=> trans-Tetradec-2-enoyl-[acp] + H2O (R04568, EC 4.2.1.59). Catalysed by 3-hydroxyacyl-[acyl-carrier protein] dehydratase / trans-2-decenoyl-[acyl-carrier protein] isomerase: A8A57_07870; 3-hydroxyacyl-[acyl-carrier-protein] dehydratase: A8A57_04085.
24. trans-Tetradec-2-enoyl-[acp] => Tetradecanoyl-[acp]. Tetradecanoyl-[acp] + NAD+ <=> trans-Tetradec-2-enoyl-[acp] + NADH + H+ (R04966, EC 1.3.1.9). Catalysed by enoyl-[acyl-carrier protein] reductase I: A8A57_11700. Alternatively: Tetradecanoyl-[acp] + NADP+ <=> trans-Tetradec-2-enoyl-[acp] + NADPH + H+ (R04967, EC 1.3.1.10). Catalysed by enoyl-[acyl-carrier protein] reductase I: A8A57_11700.
25. Tetradecanoyl-[acp] + Malonyl-[acyl-carrier protein] => 3-Oxohexadecanoyl-[acp]. Tetradecanoyl-[acp] + Malonyl-[acyl-carrier protein] <=> 3-Oxohexadecanoyl-[acp] + CO2 + Acyl-carrier protein (R04968, EC 2.3.1.179, 2.3.1.41). Catalysed by 3-oxoacyl-[acyl-carrier-protein] synthase I: A8A57_14930, A8A57_20305; 3-oxoacyl-[acyl-carrier-protein] synthase II: A8A57_08435, A8A57_20320.
26. 3-Oxohexadecanoyl-[acp] => (3R)-3-Hydroxypalmitoyl-[acyl-carrier protein]. (3R)-3-Hydroxypalmitoyl-[acyl-carrier protein] + NADP+ <=> 3-Oxohexadecanoyl-[acp] + NADPH + H+ (R04543, EC 1.1.1.100). Catalysed by 3-oxoacyl-[acyl-carrier protein] reductase: A8A57_05970, fabG, A8A57_20315.
27. (3R)-3-Hydroxypalmitoyl-[acyl-carrier protein] => trans-Hexadec-2-enoyl-[acp]. (3R)-3-Hydroxypalmitoyl-[acyl-carrier protein] <=> trans-Hexadec-2-enoyl-[acp] + H2O (R04544, EC 4.2.1.59). Catalysed by 3-hydroxyacyl-[acyl-carrier protein] dehydratase / trans-2-decenoyl-[acyl-carrier protein] isomerase: A8A57_07870; 3-hydroxyacyl-[acyl-carrier-protein] dehydratase: A8A57_04085.
28. trans-Hexadec-2-enoyl-[acp] => Hexadecanoyl-[acp]. Hexadecanoyl-[acp] + NAD+ <=> trans-Hexadec-2-enoyl-[acp] + NADH + H+ (R04969, EC 1.3.1.9). Catalysed by enoyl-[acyl-carrier protein] reductase I: A8A57_11700. Alternatively: Hexadecanoyl-[acp] + NADP+ <=> trans-Hexadec-2-enoyl-[acp] + NADPH + H+ (R04970, EC 1.3.1.10). Catalysed by enoyl-[acyl-carrier protein] reductase I: A8A57_11700.

beta-Oxidation (module M00087, complete in this genome)
1. Palmitoyl-CoA => trans-Hexadec-2-enoyl-CoA. Palmitoyl-CoA + FAD <=> trans-Hexadec-2-enoyl-CoA + FADH2 (R01279, EC 1.3.99.-). Catalysed by acyl-CoA dehydrogenase: fadE (A8A57_04310).
2. trans-Hexadec-2-enoyl-CoA <=> (S)-3-Hydroxyhexadecanoyl-CoA. (S)-3-Hydroxyhexadecanoyl-CoA <=> trans-Hexadec-2-enoyl-CoA + H2O (R04738, EC 4.2.1.17). Catalysed by enoyl-CoA hydratase: A8A57_10330; 3-hydroxyacyl-CoA dehydrogenase / enoyl-CoA hydratase / 3-hydroxybutyryl-CoA epimerase: A8A57_14980; 3-hydroxyacyl-CoA dehydrogenase / enoyl-CoA hydratase / 3-hydroxybutyryl-CoA epimerase / enoyl-CoA isomerase: A8A57_20570.
3. (S)-3-Hydroxyhexadecanoyl-CoA <=> 3-Oxopalmitoyl-CoA. (S)-3-Hydroxyhexadecanoyl-CoA + NAD+ <=> 3-Oxopalmitoyl-CoA + NADH + H+ (R04737, EC 1.1.1.35). Catalysed by 3-hydroxyacyl-CoA dehydrogenase / enoyl-CoA hydratase / 3-hydroxybutyryl-CoA epimerase: A8A57_14980; 3-hydroxyacyl-CoA dehydrogenase / enoyl-CoA hydratase / 3-hydroxybutyryl-CoA epimerase / enoyl-CoA isomerase: A8A57_20570.
4. 3-Oxopalmitoyl-CoA <=> Tetradecanoyl-CoA + Acetyl-CoA. Tetradecanoyl-CoA + Acetyl-CoA <=> CoA + 3-Oxopalmitoyl-CoA (R03991, EC 2.3.1.16). Catalysed by acetyl-CoA acyltransferase: A8A57_14985, A8A57_20575.
5. Tetradecanoyl-CoA => trans-Tetradec-2-enoyl-CoA. Tetradecanoyl-CoA + FAD <=> trans-Tetradec-2-enoyl-CoA + FADH2 (R03990, EC 1.3.99.-). Catalysed by acyl-CoA dehydrogenase: fadE.
6. trans-Tetradec-2-enoyl-CoA <=> (S)-3-Hydroxytetradecanoyl-CoA. (S)-3-Hydroxytetradecanoyl-CoA <=> trans-Tetradec-2-enoyl-CoA + H2O (R04740, EC 4.2.1.17). Catalysed by enoyl-CoA hydratase: A8A57_10330; 3-hydroxyacyl-CoA dehydrogenase / enoyl-CoA hydratase / 3-hydroxybutyryl-CoA epimerase: A8A57_14980; 3-hydroxyacyl-CoA dehydrogenase / enoyl-CoA hydratase / 3-hydroxybutyryl-CoA epimerase / enoyl-CoA isomerase: A8A57_20570.
7. (S)-3-Hydroxytetradecanoyl-CoA <=> 3-Oxotetradecanoyl-CoA. (S)-3-Hydroxytetradecanoyl-CoA + NAD+ <=> 3-Oxotetradecanoyl-CoA + NADH (R04739, EC 1.1.1.35). Catalysed by 3-hydroxyacyl-CoA dehydrogenase / enoyl-CoA hydratase / 3-hydroxybutyryl-CoA epimerase: A8A57_14980; 3-hydroxyacyl-CoA dehydrogenase / enoyl-CoA hydratase / 3-hydroxybutyryl-CoA epimerase / enoyl-CoA isomerase: A8A57_20570.
8. 3-Oxotetradecanoyl-CoA <=> Lauroyl-CoA + Acetyl-CoA. Lauroyl-CoA + Acetyl-CoA <=> CoA + 3-Oxotetradecanoyl-CoA (R03858, EC 2.3.1.16). Catalysed by acetyl-CoA acyltransferase: A8A57_14985, A8A57_20575.
9. Lauroyl-CoA => 2-trans-Dodecenoyl-CoA. Lauroyl-CoA + FAD <=> 2-trans-Dodecenoyl-CoA + FADH2 (R03857, EC 1.3.99.-). Catalysed by acyl-CoA dehydrogenase: fadE.
10. 2-trans-Dodecenoyl-CoA <=> (S)-3-Hydroxydodecanoyl-CoA. (S)-3-Hydroxydodecanoyl-CoA <=> 2-trans-Dodecenoyl-CoA + H2O (R04170, EC 4.2.1.17). Catalysed by enoyl-CoA hydratase: A8A57_10330; 3-hydroxyacyl-CoA dehydrogenase / enoyl-CoA hydratase / 3-hydroxybutyryl-CoA epimerase: A8A57_14980; 3-hydroxyacyl-CoA dehydrogenase / enoyl-CoA hydratase / 3-hydroxybutyryl-CoA epimerase / enoyl-CoA isomerase: A8A57_20570.
11. (S)-3-Hydroxydodecanoyl-CoA <=> 3-Oxododecanoyl-CoA. (S)-3-Hydroxydodecanoyl-CoA + NAD+ <=> 3-Oxododecanoyl-CoA + NADH + H+ (R04741, EC 1.1.1.35). Catalysed by 3-hydroxyacyl-CoA dehydrogenase / enoyl-CoA hydratase / 3-hydroxybutyryl-CoA epimerase: A8A57_14980; 3-hydroxyacyl-CoA dehydrogenase / enoyl-CoA hydratase / 3-hydroxybutyryl-CoA epimerase / enoyl-CoA isomerase: A8A57_20570.
12. 3-Oxododecanoyl-CoA <=> Decanoyl-CoA + Acetyl-CoA. Decanoyl-CoA + Acetyl-CoA <=> CoA + 3-Oxododecanoyl-CoA (R04742, EC 2.3.1.16). Catalysed by acetyl-CoA acyltransferase: A8A57_14985, A8A57_20575.
13. Decanoyl-CoA => trans-Dec-2-enoyl-CoA. Decanoyl-CoA + FAD <=> trans-Dec-2-enoyl-CoA + FADH2 (R04754, EC 1.3.99.-). Catalysed by acyl-CoA dehydrogenase: fadE.
14. trans-Dec-2-enoyl-CoA <=> (S)-Hydroxydecanoyl-CoA. (S)-Hydroxydecanoyl-CoA <=> trans-Dec-2-enoyl-CoA + H2O (R04744, EC 4.2.1.17). Catalysed by enoyl-CoA hydratase: A8A57_10330; 3-hydroxyacyl-CoA dehydrogenase / enoyl-CoA hydratase / 3-hydroxybutyryl-CoA epimerase: A8A57_14980; 3-hydroxyacyl-CoA dehydrogenase / enoyl-CoA hydratase / 3-hydroxybutyryl-CoA epimerase / enoyl-CoA isomerase: A8A57_20570.
15. (S)-Hydroxydecanoyl-CoA <=> 3-Oxodecanoyl-CoA. Reaction R04743. No gene is listed for this step.
16. 3-Oxodecanoyl-CoA <=> Octanoyl-CoA + Acetyl-CoA. Octanoyl-CoA + Acetyl-CoA <=> CoA + 3-Oxodecanoyl-CoA (R03778, EC 2.3.1.16). Catalysed by acetyl-CoA acyltransferase: A8A57_14985, A8A57_20575.
17. Octanoyl-CoA => trans-Oct-2-enoyl-CoA. Octanoyl-CoA + FAD <=> trans-Oct-2-enoyl-CoA + FADH2 (R03777, EC 1.3.99.-). Catalysed by acyl-CoA dehydrogenase: fadE.
18. trans-Oct-2-enoyl-CoA <=> (S)-3-Hydroxyoctanoyl-CoA. (S)-3-Hydroxyoctanoyl-CoA <=> trans-Oct-2-enoyl-CoA + H2O (R04746, EC 4.2.1.17). Catalysed by enoyl-CoA hydratase: A8A57_10330; 3-hydroxyacyl-CoA dehydrogenase / enoyl-CoA hydratase / 3-hydroxybutyryl-CoA epimerase: A8A57_14980; 3-hydroxyacyl-CoA dehydrogenase / enoyl-CoA hydratase / 3-hydroxybutyryl-CoA epimerase / enoyl-CoA isomerase: A8A57_20570.
19. (S)-3-Hydroxyoctanoyl-CoA <=> 3-Oxooctanoyl-CoA. (S)-3-Hydroxyoctanoyl-CoA + NAD+ <=> 3-Oxooctanoyl-CoA + NADH + H+ (R04745, EC 1.1.1.35). Catalysed by 3-hydroxyacyl-CoA dehydrogenase / enoyl-CoA hydratase / 3-hydroxybutyryl-CoA epimerase: A8A57_14980; 3-hydroxyacyl-CoA dehydrogenase / enoyl-CoA hydratase / 3-hydroxybutyryl-CoA epimerase / enoyl-CoA isomerase: A8A57_20570.
20. 3-Oxooctanoyl-CoA <=> Hexanoyl-CoA + Acetyl-CoA. Hexanoyl-CoA + Acetyl-CoA <=> CoA + 3-Oxooctanoyl-CoA (R04747, EC 2.3.1.16). Catalysed by acetyl-CoA acyltransferase: A8A57_14985, A8A57_20575.
21. Hexanoyl-CoA => trans-Hex-2-enoyl-CoA. Hexanoyl-CoA + FAD <=> trans-Hex-2-enoyl-CoA + FADH2 (R04751, EC 1.3.99.-). Catalysed by acyl-CoA dehydrogenase: fadE.
22. trans-Hex-2-enoyl-CoA <=> (S)-Hydroxyhexanoyl-CoA. (S)-Hydroxyhexanoyl-CoA <=> trans-Hex-2-enoyl-CoA + H2O (R04749, EC 4.2.1.17). Catalysed by enoyl-CoA hydratase: A8A57_10330; 3-hydroxyacyl-CoA dehydrogenase / enoyl-CoA hydratase / 3-hydroxybutyryl-CoA epimerase: A8A57_14980; 3-hydroxyacyl-CoA dehydrogenase / enoyl-CoA hydratase / 3-hydroxybutyryl-CoA epimerase / enoyl-CoA isomerase: A8A57_20570.
23. (S)-Hydroxyhexanoyl-CoA <=> 3-Oxohexanoyl-CoA. (S)-Hydroxyhexanoyl-CoA + NAD+ <=> 3-Oxohexanoyl-CoA + NADH + H+ (R04748, EC 1.1.1.35). Catalysed by 3-hydroxyacyl-CoA dehydrogenase / enoyl-CoA hydratase / 3-hydroxybutyryl-CoA epimerase: A8A57_14980; 3-hydroxyacyl-CoA dehydrogenase / enoyl-CoA hydratase / 3-hydroxybutyryl-CoA epimerase / enoyl-CoA isomerase: A8A57_20570.
24. 3-Oxohexanoyl-CoA <=> Butanoyl-CoA + Acetyl-CoA. Acetyl-CoA + Butanoyl-CoA <=> CoA + 3-Oxohexanoyl-CoA (R01177, EC 2.3.1.16, 2.3.1.9). Catalysed by acetyl-CoA C-acetyltransferase: A8A57_17115; acetyl-CoA acyltransferase: A8A57_14985, A8A57_20575.
25. Butanoyl-CoA <=> Crotonoyl-CoA. Butanoyl-CoA + FAD <=> FADH2 + Crotonoyl-CoA (R01175, EC 1.3.99.-). Catalysed by acyl-CoA dehydrogenase: fadE.
26. Crotonoyl-CoA <=> (S)-3-Hydroxybutanoyl-CoA. (S)-3-Hydroxybutanoyl-CoA <=> Crotonoyl-CoA + H2O (R03026, EC 4.2.1.17). Catalysed by enoyl-CoA hydratase: A8A57_10330; 3-hydroxyacyl-CoA dehydrogenase / enoyl-CoA hydratase / 3-hydroxybutyryl-CoA epimerase: A8A57_14980; 3-hydroxyacyl-CoA dehydrogenase / enoyl-CoA hydratase / 3-hydroxybutyryl-CoA epimerase / enoyl-CoA isomerase: A8A57_20570.
27. (S)-3-Hydroxybutanoyl-CoA <=> Acetoacetyl-CoA. (S)-3-Hydroxybutanoyl-CoA + NAD+ <=> Acetoacetyl-CoA + NADH + H+ (R01975, EC 1.1.1.35). Catalysed by 3-hydroxyacyl-CoA dehydrogenase / enoyl-CoA hydratase / 3-hydroxybutyryl-CoA epimerase: A8A57_14980; 3-hydroxyacyl-CoA dehydrogenase / enoyl-CoA hydratase / 3-hydroxybutyryl-CoA epimerase / enoyl-CoA isomerase: A8A57_20570.
28. Acetoacetyl-CoA <=> Acetyl-CoA. 2 Acetyl-CoA <=> CoA + Acetoacetyl-CoA (R00238, EC 2.3.1.16, 2.3.1.9). Catalysed by acetyl-CoA C-acetyltransferase: A8A57_17115; acetyl-CoA acyltransferase: A8A57_14985, A8A57_20575.

Fatty acid biosynthesis, initiation (module M00082, complete in this genome)
1. Acetyl-CoA => Malonyl-CoA. ATP + Acetyl-CoA + HCO3- <=> ADP + Orthophosphate + Malonyl-CoA (R00742, EC 6.4.1.2). Catalysed by acetyl-CoA carboxylase, biotin carboxylase subunit: A8A57_19195; acetyl-CoA carboxylase carboxyl transferase subunit alpha: A8A57_04110; acetyl-CoA carboxylase carboxyl transferase subunit beta: A8A57_14895; acetyl-CoA carboxylase biotin carboxyl carrier protein: A8A57_19190.
2. Malonyl-CoA => Malonyl-[acyl-carrier protein]. Malonyl-CoA + Acyl-carrier protein <=> CoA + Malonyl-[acyl-carrier protein] (R01626, EC 2.3.1.39). Catalysed by [acyl-carrier-protein] S-malonyltransferase: A8A57_08420.
3. From the substrate of step 1: Acetyl-CoA => Acetyl-[acyl-carrier protein]. Reaction R01624. No gene is listed for this step.
4. Acetyl-[acyl-carrier protein] + Malonyl-[acyl-carrier protein] => Acetoacetyl-[acp]. Reaction R04355 (A8A57_14930, A8A57_20305, A8A57_08435, A8A57_20320), as in step 1 of module M00083.
- Alternative to steps 3-4: Acetyl-CoA + Malonyl-[acyl-carrier protein] => Acetoacetyl-[acp]. Acetyl-CoA + Malonyl-[acyl-carrier protein] <=> Acetoacetyl-[acp] + CoA + CO2 (R10707, EC 2.3.1.180). Catalysed by 3-oxoacyl-[acyl-carrier-protein] synthase III: A8A57_08415.

Further reactions
- Hexadecanoic acid => Palmitoyl-CoA. ATP + Hexadecanoic acid + CoA <=> AMP + Palmitoyl-CoA + Diphosphate (R01280, EC 6.2.1.3). Catalysed by long-chain-fatty-acid---CoA ligase: A8A57_12350.
- Hexadecanoyl-[acp] => 3-Oxostearoyl-[acp]. Hexadecanoyl-[acp] + Malonyl-[acyl-carrier protein] <=> 3-Oxostearoyl-[acp] + Acyl-carrier protein + CO2 (R07762, EC 2.3.1.179, 2.3.1.41). Catalysed by 3-oxoacyl-[acyl-carrier-protein] synthase I: A8A57_14930, A8A57_20305; 3-oxoacyl-[acyl-carrier-protein] synthase II: A8A57_08435, A8A57_20320.
- 3-Oxostearoyl-[acp] => (3R)-3-Hydroxyoctadecanoyl-[acyl-carrier protein]. 3-Oxostearoyl-[acp] + NADPH + H+ <=> (3R)-3-Hydroxyoctadecanoyl-[acyl-carrier protein] + NADP+ (R07763, EC 1.1.1.100). Catalysed by 3-oxoacyl-[acyl-carrier protein] reductase: A8A57_05970, fabG, A8A57_20315.
- (3R)-3-Hydroxyoctadecanoyl-[acyl-carrier protein] => (2E)-Octadecenoyl-[acp]. (3R)-3-Hydroxyoctadecanoyl-[acyl-carrier protein] <=> (2E)-Octadecenoyl-[acp] + H2O (R07764, EC 2.3.1.-, 4.2.1.-). Catalysed by 3-hydroxyacyl-[acyl-carrier-protein] dehydratase: A8A57_04085.
- (2E)-Octadecenoyl-[acp] => Octadecanoyl-[acyl-carrier protein]. (2E)-Octadecenoyl-[acp] + NADH + H+ <=> Octadecanoyl-[acyl-carrier protein] + NAD+ (R07765, EC 1.3.1.9). Catalysed by enoyl-[acyl-carrier protein] reductase I: A8A57_11700.

Modules complete in this genome
- beta-Oxidation, acyl-CoA synthesis (M00086)
- Fatty acid biosynthesis, initiation (M00082)
- Fatty acid biosynthesis, elongation (M00083)
- beta-Oxidation (M00087)

Related pathways
- Citrate cycle (TCA cycle)
